Naphthalene degradation - Bifidobacterium breve UCC2003
KEGG pathway bbru00626
Organism: Bifidobacterium breve UCC2003 (Prokaryotes > Bacteria > Actinomycetota > Bifidobacterium)
The steps and any description are KEGG's general ones. This genome's genes are matched to them by orthology.
Class: Metabolism > Xenobiotics biodegradation and metabolism

[Reactions]
  1-Hydroxymethylnaphthalene => 1-Naphthaldehyde. 1-Hydroxymethylnaphthalene + NAD+ <=> 1-Naphthaldehyde + NADH + H+ (R06917, EC 1.1.1.1). Catalysed by acetaldehyde dehydrogenase / alcohol dehydrogenase: adh2 (Bbr_1645).
  (2-Naphthyl)methanol => 2-Naphthaldehyde. (2-Naphthyl)methanol + NAD+ <=> 2-Naphthaldehyde + NADH + H+ (R06927, EC 1.1.1.1). Catalysed by acetaldehyde dehydrogenase / alcohol dehydrogenase: adh2.
